output_orthofinder_from_IAI1 (PaulineGHG/aucomana): toxoflavin biosynthesis
Organism: an organism or community that the file does not name
3 reactions and 2 genes.

- 3 H2O + GTP => 2 H+ + diphosphate + 2,5-diamino-6-(5-phospho-D-ribosylamino)pyrimidin-4(3H)-one + formate in the cytosol. GTP cyclohydrolase II, encoded by LF82_1877.
- H+ + H2O + 2,5-diamino-6-(5-phospho-D-ribosylamino)pyrimidin-4(3H)-one => 5-amino-6-(5-phospho-D-ribosylamino)uracil + ammonium in the cytosol. fused diaminohydroxyphosphoribosylaminopyrimidine deaminase; 5-amino-6-(5-phosphoribosylamino) uracil reductase, encoded by LF82_1880.
- 5-amino-6-(5-phospho-D-ribosylamino)uracil + NADPH + H+ => 5-amino-6-(5-phospho-D-ribitylamino)uracil + NADP+ in the cytosol. fused diaminohydroxyphosphoribosylaminopyrimidine deaminase; 5-amino-6-(5-phosphoribosylamino) uracil reductase, encoded by LF82_1880.